Streptomyces coelicolor A3(2) (ModelSEED/ProjectNotebooks): Reactions with no subsystem (part 1 of 3)
Organism: Streptomyces coelicolor A3(2)
365 reactions and 279 genes.

1. L-Serine hydro-lyase (adding homocysteine) (rxn00953), EC 4.2.1.22
   L-Serine + Homocysteine <-> H2O + Cystathionine  (cytosol)
   Genes: peg_3039

2. O-Succinyl-L-homoserine succinate-lyase (adding cysteine) (rxn01816), EC 2.5.1.48
   Succinate + Cystathionine + H+ <-> O-Succinyl-L-homoserine + L-Cysteine  (cytosol)
   Genes: peg_4913

3. thiazole phosphate synthesis (rxn09310)
   L-Tyrosine + 1-deoxy-D-xylulose5-phosphate + L-Cysteine + ATP -> CO2 + H2O + PPi + L-Alanine + 4-Hydroxy-benzylalcohol + AMP + 4-Methyl-5--2-phosphoethyl-thiazole  (cytosol)
   Genes: peg_1021 or peg_2075 or peg_5133 or peg_2112 or peg_2123 or peg_1888 or peg_2074 or peg_5438

4. Protein synthesis (B. subtilis) (rxn05296)
   0.4928 L-Glutamine + 0.2097 L-Tyrosine + 0.6555 L-Leucine + 0.5807 L-Valine + 0.3041 L-Proline + 0.5051 L-Alanine + 0.1546 L-Histidine + 0.2801 L-Asparagine + 0.3329 L-Phenylalanine + 0.4091 L-Serine + 0.3526 L-Threonine + 0.2145 L-Methionine + 0.3653 L-Arginine + 0.1028 L-Tryptophan + 0.7723 Glycine + 0.1073 L-Cysteine + 0.6114 L-Lysine + 0.4928 L-Glutamate + 0.5107 L-Isoleucine + 0.2801 L-Aspartate <-> Protein  (cytosol)
   Genes: peg_1440 or peg_1561 or peg_3366 or peg_5544 or peg_5524 or peg_1565 or peg_1785 or peg_3264 or peg_4794 or peg_1562 or peg_5685 or peg_4690 or peg_4191 or peg_3918 or peg_3837 or peg_4607 or peg_4608 or peg_2528 or peg_4604 or peg_5517 or peg_2562 or peg_1472 or peg_2561 or peg_3752 or peg_5577 or peg_2042 or peg_410 or peg_4689 or peg_5453 or peg_1498 or peg_1475 or peg_5499 or peg_3294 or peg_5451 or peg_5450 or peg_2580 or peg_2536 or peg_3749 or peg_1468 or peg_1566 or peg_5648 or peg_4614 or peg_5548 or peg_4615

5. Biomass (bio00089)
   1.42401e-05 Bactoprenyl diphosphate + 8.40653e-07 glycerol teichoic acid (n=45), linked, glucose substituted + 1.55164e-06 Isoheptadecanoyllipoteichoic acid (n=24), linked, glucose substituted + 5.96303e-05 K+ + 9.45358e-06 Pyridoxal phosphate + 3.78759e-06 Heme + 40 ATP + 5.82852e-06 S-Adenosyl-L-methionine + 2.08063e-06 Stearoyllipoteichoic acid (n=24), linked, D-alanine substituted + 1.39031e-06 Isoheptadecanoyllipoteichoic acid (n=24), linked, N-acetyl-D-glucosamine + 1.47282e-06 Calomide + 3.51296e-06 NAD + 5.49783e-06 TPP + 2.08988e-06 Anteisoheptadecanoyllipoteichoic acid (n=24), linked, D-alanine substituted + 6.18506e-06 Riboflavin + 6.42426e-06 GMP + 1.13852e-06 glycerol teichoic acid (n=45), linked, D-ala substituted + 9.86497e-07 tcam + 1.57134e-05 Spermidine + 3.20328e-06 Ubiquinone-8 + 3.47705e-05 Dianteisoheptadecanoylphosphatidylethanolamine + 1.55164e-06 Anteisoheptadecanoyllipoteichoic acid (n=24), linked, glucose substituted + 1.38621e-06 Stearoyllipoteichoic acid (n=24), linked, N-acetyl-D-glucosamine + 6.64452e-05 Cl- + 0.5 Protein + 4.15282e-05 Fe2+ + 3.04395e-06 CoA + 0.025 DNA + 5.24962e-06 Tetrahydrofolate + 1.57353e-06 glycerol teichoic acid (n=45), linked, unsubstituted + 5.79945e-06 CDP + 5.27343e-06 GDP + 2.42248e-05 Sulfate + 3.6914e-05 Cu2+ + 3.94166e-05 Co2+ + 3.57782e-05 Zn2+ + 9.68992e-05 Mg + 6.72133e-06 AMP + 4.84496e-06 CTP + 3.47705e-05 Diisoheptadecanoylphosphatidylethanolamine + 2.56121e-06 Siroheme + 0.05 mRNA + 4.15282e-05 fe3 + 5.81395e-05 Ca2+ + 6.6387e-06 Peptidoglycan polymer (n subunits) + 2.97009e-06 FAD + 2.8654e-06 Isoheptadecanoyllipoteichoic acid (n=24), linked, unsubstituted + 6.51423e-06 ACP + 40 H2O + 3.34672e-05 phosphatidylethanolamine dioctadecanoyl + 2.84803e-06 Stearoyllipoteichoic acid (n=24), linked, unsubstituted + 7.2223e-06 CMP + 2.58398e-05 Putrescine + 2.8654e-06 Anteisoheptadecanoyllipoteichoic acid (n=24), linked, unsubstituted + 1.39031e-06 Anteisoheptadecanoyllipoteichoic acid (n=24), linked, N-acetyl-D-glucosamine + 1.32135e-05 PPi + 3.13844e-06 NADP + 4.93754e-06 10-Formyltetrahydrofolate + 1.54653e-06 Stearoyllipoteichoic acid (n=24), linked, glucose substituted + 5.0888e-06 5-Methyltetrahydrofolate + 4.22833e-05 Mn2+ + 2.08988e-06 Isoheptadecanoyllipoteichoic acid (n=24), linked, D-alanine substituted + 4.47227e-06 GTP -> Biomass + 1.47282e-06 Cobinamide + 40 ADP + 6.51423e-06 apo-ACP + 40 H+ + 40 Phosphate + 1.01914e-05 Peptidoglycan polymer (n-1 subunits) + 1.47282e-06 Dimethylbenzimidazole  (cytosol)
   Genes: BOF

6. Peptidoglycan subunit synthesis (rxn10199)
   Undecaprenyl-diphospho-N-acetylmuramoyl--N-acetylglucosamine-L-ala-D-glu-meso-2-6-diaminopimeloyl-D-ala-D-ala + Peptidoglycan polymer (n-1 subunits) <-> Bactoprenyl diphosphate + Peptidoglycan polymer (n subunits)  (cytosol)
   Genes: peg_4994 or peg_3858 or peg_2859 or peg_3537

7. Teichoic acid (D-alanine substituted) export (rxn10196), EC 3.6.3.40
   Prenol-45n teichoic acid-alanine substituted + Peptidoglycan polymer (n-1 subunits) <-> glycerol teichoic acid (n=45), linked, D-ala substituted + Undecaprenylphosphate  (cytosol)
   Genes: INITIAL

8. Teichoic acid (glucose substituted) export (rxn10195), EC 3.6.3.40
   Prenol-45n teichoic acid-glucose substituted + Peptidoglycan polymer (n-1 subunits) <-> glycerol teichoic acid (n=45), linked, glucose substituted + Undecaprenylphosphate  (cytosol)
   Genes: INITIAL

9. Teichoic acid (unsubstituted) export (rxn10194), EC 3.6.3.40
   Prenol-45n teichoic acid + Peptidoglycan polymer (n-1 subunits) <-> glycerol teichoic acid (n=45), linked, unsubstituted + Undecaprenylphosphate  (cytosol)
   Genes: INITIAL

10. aminopeptidase (rxn12640)
   H2O + ala-L-glu-L <-> L-Alanine + L-Glutamate  (cytosol)
   Genes: peg_2144 or peg_2231 or peg_6347 or peg_4679

11. 4-Hydroxy-L-glutamate:2-oxoglutarate aminotransferase (rxn02339), EC 2.6.1.23
   4-Hydroxy-L-glutamate + 2-Oxoglutarate <-> 4-Hydroxy-2-oxoglutarate + L-Glutamate  (cytosol)
   Genes: peg_4600 or peg_5888 or peg_1554 or peg_3266

12. (5-Glutamyl)-peptide:amino-acid 5-glutamyltransferase (rxn02792), EC 2.3.2.2
   L-3-Cyanoalanine + L-Glutamate + H+ -> CO2 + H2O + gamma-Glutamyl-3-aminopropiononitrile  (cytosol)
   Genes: peg_5892 or peg_6345 or peg_6382

13. 10-Formyltetrahydrofolate:L-glutamate ligase (ADP-forming) (rxn01210), EC 6.3.2.12, 6.3.2.17
   10-Formyltetrahydrofolate + L-Glutamate + ATP -> ADP + H+ + Phosphate + 10-Formyl-THF-L-glutamate  (cytosol)
   Genes: peg_2579

14. Hydrogenobyrinate  <=> Hydrogenobyrinate a,c diamide (rxn11544)
   2 L-Glutamine + H2O + Hydrogenobyrinate + 2 ATP <-> PPi + 2 ADP + 2 L-Glutamate + Hydrogenobyrinate diamide  (cytosol)
   Genes: peg_1819

15. aminopeptidase (rxn12634)
   H2O + gly-glu-L <-> Glycine + L-Glutamate  (cytosol)
   Genes: peg_2144 or peg_2231 or peg_6347 or peg_4679

16. aminopeptidase (rxn12641), EC 3.4.13.18
   H2O + L-alanylglycine <-> L-Alanine + Glycine  (cytosol)
   Genes: peg_2144 or peg_2231 or peg_6347 or peg_4679

17. aminopeptidase (rxn12645)
   H2O + gly-asn-L <-> L-Asparagine + Glycine  (cytosol)
   Genes: peg_2144 or peg_2231 or peg_6347 or peg_4679

18. aminopeptidase (rxn12646), EC 3.4.13.18
   H2O + Gly-Gln <-> L-Glutamine + Glycine  (cytosol)
   Genes: peg_2144 or peg_2231 or peg_6347 or peg_4679

19. Gly-Leu aminopeptidase (rxn12845), EC 3.4.11.2
   H2O + Gly-Leu <-> L-Leucine + Glycine  (cytosol)
   Genes: peg_2144 or peg_2231 or peg_6347 or peg_4679

20. Gly-Phe aminopeptidase (rxn12846), EC 3.4.11.2
   H2O + Gly-Phe <-> Glycine + L-Phenylalanine  (cytosol)
   Genes: peg_2144 or peg_2231 or peg_6347 or peg_4679

21. Gly-Try aminopeptidase (rxn12847), EC 3.4.11.2
   H2O + Gly-Tyr <-> L-Tyrosine + Glycine  (cytosol)
   Genes: peg_2144 or peg_2231 or peg_6347 or peg_4679

22. Gly-Cys aminopeptidase (rxn12844), EC 3.4.11.2
   H2O + Gly-Cys <-> Glycine + L-Cysteine  (cytosol)
   Genes: peg_2144 or peg_2231 or peg_6347 or peg_4679

23. aminopeptidase (rxn12637), EC 3.4.13.18
   H2O + gly-asp-L <-> Glycine + L-Aspartate  (cytosol)
   Genes: peg_2144 or peg_2231 or peg_6347 or peg_4679

24. aminopeptidase (rxn12635), EC 3.4.13.18
   H2O + Gly-Met <-> Glycine + L-Methionine  (cytosol)
   Genes: peg_2144 or peg_2231 or peg_6347 or peg_4679

25. aldehyde dehydrogenase (aminoacetaldehyde, NAD) (rxn05735)
   H2O + NAD + Aminoacetaldehyde <-> NADH + Glycine + 2 H+  (cytosol)
   Genes: peg_1141 or peg_4868

26. aminopeptidase (rxn12636)
   H2O + H+ + met-L-ala-L <-> L-Alanine + L-Methionine  (cytosol)
   Genes: peg_2144 or peg_2231 or peg_6347 or peg_4679

27. aminopeptidase (rxn12642), EC 3.4.13.18
   H2O + Ala-His <-> L-Alanine + L-Histidine  (cytosol)
   Genes: peg_2144 or peg_2231 or peg_6347 or peg_4679

28. aminopeptidase (rxn12643), EC 3.4.13.18
   H2O + Ala-Leu <-> L-Leucine + L-Alanine  (cytosol)
   Genes: peg_2144 or peg_2231 or peg_6347 or peg_4679

29. aminopeptidase (rxn12644)
   H2O + ala-L-Thr-L <-> L-Alanine + L-Threonine  (cytosol)
   Genes: peg_2144 or peg_2231 or peg_6347 or peg_4679

30. aminopeptidase (rxn12639), EC 3.4.13.18
   H2O + Ala-Gln <-> L-Glutamine + L-Alanine  (cytosol)
   Genes: peg_2144 or peg_2231 or peg_6347 or peg_4679

31. aminopeptidase (rxn12633), EC 3.4.13.18
   H2O + ala-L-asp-L <-> L-Alanine + L-Aspartate  (cytosol)
   Genes: peg_2144 or peg_2231 or peg_6347 or peg_4679

32. 4-amino-5-hydroxymethyl-2-methylpyrimidine synthetase (rxn09997)
   H2O + AIR <-> Toxopyrimidine + Glycolaldehyde + 2 H+ + Phosphate + 0.5 O2  (cytosol)
   Genes: peg_3885

33. citrate hydro-lyase (rxn00973), EC 4.2.1.3
   Citrate <-> Isocitrate  (cytosol)
   Genes: peg_5873 or peg_5946

34. NG,NG-Dimethyl-L-arginine dimethylamidohydrolase (rxn01819), EC 3.5.3.18
   H2O + NG,NG-Dimethyl-L-arginine -> Citrulline + (CH3)2NH  (cytosol)
   Genes: peg_6655

35. Glycolate oxidase (rxn08655)
   Ubiquinone-8 + Glycolate <-> Glyoxalate + Ubiquinol-8  (cytosol)
   Genes: peg_2887

36. aldehyde dehydrogenase (glyoxylate, NAD) (rxn05734)
   H2O + Glyoxalate + NAD <-> NADH + 2 H+ + Oxalate  (cytosol)
   Genes: peg_1141 or peg_4868

37. alpha-N-arabinofuranosidase (rxn09988), EC 3.2.1.55
   Arabinan + 2 H2O <-> 3 L-Arabinose  (cytosol)
   Genes: peg_1550 or peg_2396

38. beta-glucosidase (rxn09979), EC 3.2.1.21
   H2O + beta-Methylglucoside <-> D-Glucose + Methanol  (cytosol)
   Genes: peg_431 or peg_6966 or peg_1026 or peg_7489 or peg_2762

39. beta-glucosidase (methyl-alpha-D-glucoside) (rxn09978), EC 3.2.1.21
   H2O + alpha-Methyl-D-glucoside <-> D-Glucose + Methanol  (cytosol)
   Genes: peg_431 or peg_6966 or peg_1026 or peg_7489 or peg_2762

40. Lactose galactohydrolase (rxn00816), EC 3.2.1.108, 3.2.1.23
   H2O + LACT <-> D-Glucose + Galactose  (cytosol)
   Genes: peg_7339 or peg_6289 or peg_6542 or peg_5638

41. xylose isomerase (rxn00223), EC 5.3.1.5
   D-Glucose <-> D-Fructose  (cytosol)
   Genes: peg_1136

42. ATP:D-fructose 6-phosphotransferase (rxn00547), EC 2.7.1.1, 2.7.1.4
   ATP + D-Fructose <-> ADP + D-fructose-6-phosphate  (cytosol)
   Genes: peg_1924

43. D-Mannose-6-phosphate ketol-isomerase (rxn00559), EC 5.3.1.8
   D-mannose-6-phosphate <-> D-fructose-6-phosphate  (cytosol)
   Genes: peg_2987

44. D-Glucose-6-phosphate ketol-isomerase (rxn00558), EC 5.3.1.9
   D-glucose-6-phosphate <-> D-fructose-6-phosphate  (cytosol)
   Genes: peg_6596 or peg_1909

45. Lysophospholipase L2 (2-acylglycerophosphoglycerol, n-C18:0) (rxn10373)
   H2O + 2-Acyl-sn-glycero-3-phosphoglycerol octadecanoyl <-> ocdca_C18H35O2 + H+ + Glycerophosphoglycerol  (cytosol)
   Genes: peg_6901

46. Glycerophosphodiester phosphodiesterase (Glycerophosphoglycerol) (rxn08669), EC 3.1.4.46
   H2O + Glycerophosphoglycerol <-> Glycerol-3-phosphate + Glycerol  (cytosol)
   Genes: peg_5610 or peg_1532 or peg_1057 or peg_1386 or peg_7481 or peg_1935 or peg_3933

47. Phosphatidylglycerol synthase (n-C16:1) (rxn09112), EC 2.7.8.5
   CDP-1,2-dihexadec-9-enoylglycerol + Glycerol-3-phosphate <-> CMP + Phosphatidylglycerophosphate dihexadec-9-enoyl  (cytosol)
   Genes: peg_1494 or peg_1356 or peg_6692 or peg_5702

48. Phosphatidylglycerol synthase (n-C16:0) (rxn09111), EC 2.7.8.5
   CDP-1,2-dihexadecanoylglycerol + Glycerol-3-phosphate <-> CMP + Phosphatidylglycerophosphate dihexadecanoyl  (cytosol)
   Genes: peg_1494 or peg_1356 or peg_6692 or peg_5702

49. Phosphatidylglycerol synthase (n-C18:1) (rxn09114), EC 2.7.8.5
   Glycerol-3-phosphate + CDP-1,2-dioctadec-11-enoylglycerol <-> Phosphatidylglycerophosphate dioctadec-11-enoyl + CMP  (cytosol)
   Genes: peg_1494 or peg_1356 or peg_6692 or peg_5702

50. Phosphatidylglycerol synthase (n-C18:0) (rxn09113), EC 2.7.8.5
   CDP-1,2-dioctadecanoylglycerol + Glycerol-3-phosphate <-> CMP + Phosphatidylglycerophosphate dioctadecanoyl  (cytosol)
   Genes: peg_1494 or peg_1356 or peg_6692 or peg_5702

51. Lysophospholipase L2 (2-acylglycerophosphotidate, n-C18:0) (rxn10371)
   H2O + 2-octadecanoyl-sn-glycerol 3-phosphate <-> ocdca_C18H35O2 + H+ + Glycerol-3-phosphate  (cytosol)
   Genes: peg_6901

52. Lysophospholipase L1 (2-acylglycerophosphotidate, n-C18:0) (periplasm) (rxn10368)
   H2O + 1-octadecanoyl-sn-glycerol 3-phosphate <-> ocdca_C18H35O2 + H+ + Glycerol-3-phosphate  (cytosol)
   Genes: peg_6901

53. Phosphatidylglycerol synthase (n-C14:0) (rxn09109), EC 2.7.8.5
   Glycerol-3-phosphate + CDP-1,2-ditetradecanoylglycerol <-> CMP + Phosphatidylglycerophosphate ditetradecanoyl  (cytosol)
   Genes: peg_1494 or peg_1356 or peg_6692 or peg_5702

54. Phosphatidylglycerol synthase (n-C12:0) (rxn09108), EC 2.7.8.5
   CDP-1,2-didodecanoylglycerol + Glycerol-3-phosphate <-> Phosphatidylglycerophosphate didodecanoyl + CMP  (cytosol)
   Genes: peg_1494 or peg_1356 or peg_6692 or peg_5702

55. Phosphatidylglycerol synthase (n-C14:1) (rxn09110), EC 2.7.8.5
   Glycerol-3-phosphate + CDP-1,2-ditetradec-7-enoylglycerol <-> Phosphatidylglycerophosphate ditetradec-7-enoyl + CMP  (cytosol)
   Genes: peg_1494 or peg_1356 or peg_6692 or peg_5702

56. Lysophospholipase L1 (2-acylglycerophosphotidate, n-C14:0) (periplasm) (rxn08797), EC 3.1.1.5
   H2O + 1-tetradecanoyl-sn-glycerol 3-phosphate <-> H+ + Glycerol-3-phosphate + Myristic acid  (cytosol)
   Genes: peg_6901

57. Lysophospholipase L1 (2-acylglycerophosphotidate, n-C12:0) (periplasm) (rxn08796), EC 3.1.1.5
   H2O + 1-dodecanoyl-sn-glycerol 3-phosphate <-> H+ + ddca + Glycerol-3-phosphate  (cytosol)
   Genes: peg_6901

58. Lysophospholipase L1 (2-acylglycerophosphotidate, n-C16:0) (periplasm) (rxn08799), EC 3.1.1.5
   H2O + 1-hexadecanoyl-sn-glycerol 3-phosphate <-> H+ + Palmitate + Glycerol-3-phosphate  (cytosol)
   Genes: peg_6901

59. glycerol-3-phosphate dehydrogenase (menaquinone-8) (rxn08557), EC 1.1.99.5
   Menaquinone 8 + Glycerol-3-phosphate -> Glycerone-phosphate + Menaquinol 8  (cytosol)
   Genes: peg_1628

60. Glycerone phosphate phosphohydrolase (alkaline optimum) (rxn00743), EC 3.1.3.1, 3.1.3.2
   H2O + Glycerone-phosphate -> H+ + Phosphate + Glycerone  (cytosol)
   Genes: peg_300

61. fumarate reductase (rxn08527), EC 1.3.99.1
   Fumarate + Menaquinol 8 <-> Succinate + Menaquinone 8  (cytosol)
   Genes: peg_4810 or peg_890 or peg_889 or peg_7043 or peg_4811 or peg_4812 or peg_4813 or peg_5062 or peg_5061

62. fumarate reductase (rxn08528), EC 1.3.99.1
   Fumarate + 2-Demethylmenaquinol 8 <-> Succinate + 2-Demethylmenaquinone 8  (cytosol)
   Genes: peg_4810 or peg_890 or peg_889 or peg_7043 or peg_4811 or peg_4812 or peg_4813 or peg_5062 or peg_5061

63. Glycolate oxidase (rxn08657)
   Glycolate + 2-Demethylmenaquinone 8 -> Glyoxalate + 2-Demethylmenaquinol 8  (cytosol)
   Genes: peg_2887

64. NADH dehydrogenase (demethylmenaquinone-8 & 0 protons) (rxn08976), EC 1.6.5.2, 1.6.5.3
   NADH + H+ + 2-Demethylmenaquinone 8 -> 2-Demethylmenaquinol 8 + NAD  (cytosol)
   Genes: peg_6434 or peg_7035 or peg_4075 or peg_3053 or peg_7253 or peg_138

65. S-adenosylmethione:2-demethylmenaquinone methyltransferase (rxn10094)
   2-Demethylmenaquinone 8 + S-Adenosyl-L-methionine -> S-Adenosyl-homocysteine + Menaquinone 8 + H+  (cytosol)
   Genes: peg_4511 or peg_3412

66. S-adenosyl-L-methionine:cobalt-factor-II C20-methyltransferase (rxn04046), EC 2.1.1.151
   Cobalt-precorrin 2 + S-Adenosyl-L-methionine <-> S-Adenosyl-homocysteine + Cobalt-precorrin 3 + H+  (cytosol)
   Genes: peg_1820

67. Methyltransferase (rxn11944), EC 2.1.1.-
   S-Adenosyl-homocysteine + 5-Methyltetrahydropteroyltri-L-glutamate + H+ <-> Tetrahydropteroyltri-L-glutamate + S-Adenosyl-L-methionine  (cytosol)
   Genes: peg_952

68. Biotin synthase (rxn08180), EC 2.8.1.6
   Dethiobiotin + S + S-Adenosyl-L-methionine -> BIOT + H+ + L-Methionine + 5'-Deoxyadenosine  (cytosol)
   Genes: peg_1211

69. Glycolate oxidase (rxn08656)
   Glycolate + Menaquinone 8 -> Glyoxalate + Menaquinol 8  (cytosol)
   Genes: peg_2887

70. NADH dehydrogenase (menaquinone-8 & 0 protons) (rxn08971), EC 1.6.5.3
   NADH + Menaquinone 8 + H+ -> Menaquinol 8 + NAD  (cytosol)
   Genes: peg_6434 or peg_7035 or peg_4075 or peg_3053 or peg_7253 or peg_138

71. dihydroorotic acid (menaquinone-8) (rxn08336), EC 1.3.3.1
   S-Dihydroorotate + Menaquinone 8 -> Menaquinol 8 + Orotate  (cytosol)
   Genes: peg_1449

72. Lysophospholipase L1 (2-acylglycerophosphotidate, n-C14:1) (periplasm) (rxn08798), EC 3.1.1.5
   H2O + 1-tetradec-7-enoyl-sn-glycerol 3-phosphate <-> tetradecenoate + H+ + Glycerol-3-phosphate  (cytosol)
   Genes: peg_6901

73. isoheptadecanoyl-CDPdiacylglycerol:sn-glycerol-3-phosphate 3-phosphatidyltransferase (rxn10259), EC 2.7.8.5
   CDP-1,2-diisoheptadecanoylglycerol + Glycerol-3-phosphate <-> CMP + Diisoheptadecanoylphosphatidylglycerophosphate  (cytosol)
   Genes: peg_1494 or peg_1356 or peg_6692 or peg_5702

74. anteisoheptadecanoyl-glycerol-3-phosphate O-acyltransferase (rxn10206), EC 2.3.1.15
   Glycerol-3-phosphate + fa12coa -> 1-anteisoheptadecanoyl-sn-glycerol 3-phosphate + CoA  (cytosol)
   Genes: INITIAL

75. anteisoheptadecanoyl-1-acylglycerol-3-phosphate O-acyltransferase (rxn10215), EC 2.3.1.51
   1-anteisoheptadecanoyl-sn-glycerol 3-phosphate + fa12coa -> 1,2-dianteisoheptadecanoyl-sn-glycerol 3-phosphate + CoA  (cytosol)
   Genes: peg_2088 or peg_5511 or peg_1052 or peg_1195 or peg_1533

76. anteisoheptadecanoyl-phosphatidic acid phosphatase (rxn10239), EC 3.1.3.4
   H2O + 1,2-dianteisoheptadecanoyl-sn-glycerol 3-phosphate -> 1,2-Dianteisoheptadecanoyl-sn-glycerol + H+ + Phosphate  (cytosol)
   Genes: GAP

77. anteisoheptadecanoyl-UDP-glucosyltransferase (monoglucosyl) (rxn10284)
   1,2-Dianteisoheptadecanoyl-sn-glycerol + UDP-glucose <-> UDP + Monoglucosyl-1,2 dianteisoheptadecanoylglycerol  (cytosol)
   Genes: INITIAL

78. anteisoheptadecanoyl-UDP-glucosyltransferase (diglucosyl) (rxn10275)
   UDP-glucose + Monoglucosyl-1,2 dianteisoheptadecanoylglycerol <-> UDP + Diglucosyl-1,2 dianteisoheptadecanoylglycerol  (cytosol)
   Genes: INITIAL

79. anteisoheptadecanoyl-lipoteichoic acid synthesis (n=24), linked, unsubstituted (rxn10293), EC 2.7.8.12
   Diglucosyl-1,2 dianteisoheptadecanoylglycerol + 24 CDPglycerol <-> 24 CMP + Anteisoheptadecanoyllipoteichoic acid (n=24), linked, unsubstituted  (cytosol)
   Genes: INITIAL

80. anteisoheptadecanoyl-lipoteichoic acid synthesis (n=24), linked, N-acetylglucosamine substituted (rxn10311), EC 2.7.8.-
   24 UDP-N-acetylglucosamine + Anteisoheptadecanoyllipoteichoic acid (n=24), linked, unsubstituted <-> Anteisoheptadecanoyllipoteichoic acid (n=24), linked, N-acetyl-D-glucosamine + 24 UDP  (cytosol)
   Genes: peg_5317

81. anteisoheptadecanoyl-lipoteichoic acid synthesis (n=24), linked, glucose substituted (rxn10302), EC 2.4.1.52
   24 UDP-glucose + Anteisoheptadecanoyllipoteichoic acid (n=24), linked, unsubstituted <-> 24 UDP + Anteisoheptadecanoyllipoteichoic acid (n=24), linked, glucose substituted  (cytosol)
   Genes: INITIAL

82. anteisoheptadecanoyl-lipoteichoic acid synthesis (n=24), unlinked, D-alanine substituted (rxn10320)
   24 ATP + Anteisoheptadecanoyllipoteichoic acid (n=24), linked, unsubstituted + 24 D-Alanine -> 24 PPi + 24 AMP + Anteisoheptadecanoyllipoteichoic acid (n=24), linked, D-alanine substituted  (cytosol)
   Genes: INITIAL

83. anteisoheptadecanoyl-phosphatidate cytidylyltransferase (rxn10221), EC 2.7.7.41
   CTP + 1,2-dianteisoheptadecanoyl-sn-glycerol 3-phosphate <-> PPi + CDP-1,2-dianteisoheptadecanoylglycerol  (cytosol)
   Genes: peg_5581

84. anteisoheptadecanoyl-CDPdiacylglycerol-serine O-phosphatidyltransferase (rxn10227), EC 2.7.8.8
   CDP-1,2-dianteisoheptadecanoylglycerol + L-Serine -> Dianteisoheptadecanoylphosphatidylserine + CMP + H+  (cytosol)
   Genes: peg_6405

85. anteisoheptadecanoyl-phosphatidylserine decarboxylase (rxn10233), EC 4.1.1.65
   Dianteisoheptadecanoylphosphatidylserine + 2 H+ <-> CO2 + Dianteisoheptadecanoylphosphatidylethanolamine  (cytosol)
   Genes: peg_6406

86. anteisoheptadecanoyl-CDPdiacylglycerol:sn-glycerol-3-phosphate 3-phosphatidyltransferase (rxn10260), EC 2.7.8.5
   CDP-1,2-dianteisoheptadecanoylglycerol + Glycerol-3-phosphate <-> Dianteisoheptadecanoylphosphatidylglycerophosphate + CMP  (cytosol)
   Genes: peg_1494 or peg_1356 or peg_6692 or peg_5702

87. isoheptadecanoyl-glycerol-3-phosphate O-acyltransferase (rxn10205), EC 2.3.1.15
   fa11coa + Glycerol-3-phosphate -> 1-isoheptadecanoyl-sn-glycerol 3-phosphate + CoA  (cytosol)
   Genes: INITIAL

88. isoheptadecanoyl-1-acylglycerol-3-phosphate O-acyltransferase (rxn10214), EC 2.3.1.51
   fa11coa + 1-isoheptadecanoyl-sn-glycerol 3-phosphate -> 1,2-diisoheptadecanoyl-sn-glycerol 3-phosphate + CoA  (cytosol)
   Genes: peg_2088 or peg_5511 or peg_1052 or peg_1195 or peg_1533

89. isoheptadecanoyl-phosphatidic acid phosphatase (rxn10238), EC 3.1.3.4
   1,2-diisoheptadecanoyl-sn-glycerol 3-phosphate + H2O -> H+ + 1,2-Diisoheptadecanoyl-sn-glycerol + Phosphate  (cytosol)
   Genes: GAP

90. isoheptadecanoyl-UDP-glucosyltransferase (monoglucosyl) (rxn10283)
   UDP-glucose + 1,2-Diisoheptadecanoyl-sn-glycerol <-> UDP + Monoglucosyl-1,2 diisoheptadecanoylglycerol  (cytosol)
   Genes: INITIAL

91. isoheptadecanoyl-UDP-glucosyltransferase (diglucosyl) (rxn10274)
   UDP-glucose + Monoglucosyl-1,2 diisoheptadecanoylglycerol <-> UDP + Diglucosyl-1,2 diisoheptadecanoylglycerol  (cytosol)
   Genes: INITIAL

92. isoheptadecanoyl-lipoteichoic acid synthesis (n=24), linked, unsubstituted (rxn10292), EC 2.7.8.12
   Diglucosyl-1,2 diisoheptadecanoylglycerol + 24 CDPglycerol <-> 24 CMP + Isoheptadecanoyllipoteichoic acid (n=24), linked, unsubstituted  (cytosol)
   Genes: INITIAL

93. isoheptadecanoyl-lipoteichoic acid synthesis (n=24), linked, N-acetylglucosamine substituted (rxn10310), EC 2.7.8.-
   24 UDP-N-acetylglucosamine + Isoheptadecanoyllipoteichoic acid (n=24), linked, unsubstituted <-> Isoheptadecanoyllipoteichoic acid (n=24), linked, N-acetyl-D-glucosamine + 24 UDP  (cytosol)
   Genes: peg_5317

94. isoheptadecanoyl-lipoteichoic acid synthesis (n=24), unlinked, D-alanine substituted (rxn10319)
   24 ATP + 24 D-Alanine + Isoheptadecanoyllipoteichoic acid (n=24), linked, unsubstituted -> 24 PPi + 24 AMP + Isoheptadecanoyllipoteichoic acid (n=24), linked, D-alanine substituted  (cytosol)
   Genes: INITIAL

95. isoheptadecanoyl-lipoteichoic acid synthesis (n=24), linked, glucose substituted (rxn10301), EC 2.4.1.52
   24 UDP-glucose + Isoheptadecanoyllipoteichoic acid (n=24), linked, unsubstituted <-> 24 UDP + Isoheptadecanoyllipoteichoic acid (n=24), linked, glucose substituted  (cytosol)
   Genes: INITIAL

96. isoheptadecanoyl-phosphatidate cytidylyltransferase (rxn10220), EC 2.7.7.41
   1,2-diisoheptadecanoyl-sn-glycerol 3-phosphate + CTP <-> PPi + CDP-1,2-diisoheptadecanoylglycerol  (cytosol)
   Genes: peg_5581

97. isoheptadecanoyl-CDPdiacylglycerol-serine O-phosphatidyltransferase (rxn10226), EC 2.7.8.8
   CDP-1,2-diisoheptadecanoylglycerol + L-Serine -> CMP + H+ + Diisoheptadecanoylphosphatidylserine  (cytosol)
   Genes: peg_6405

98. isoheptadecanoyl-phosphatidylserine decarboxylase (rxn10232), EC 4.1.1.65
   2 H+ + Diisoheptadecanoylphosphatidylserine <-> CO2 + Diisoheptadecanoylphosphatidylethanolamine  (cytosol)
   Genes: peg_6406

99. isohexadecanoyl-CDPdiacylglycerol:sn-glycerol-3-phosphate 3-phosphatidyltransferase (rxn10264), EC 2.7.8.5
   CDP-1,2-diisohexadecanoylglycerol + Glycerol-3-phosphate <-> Diisohexadecanoylphosphatidylglycerophosphate + CMP  (cytosol)
   Genes: peg_1494 or peg_1356 or peg_6692 or peg_5702

100. anteisopentadecanoyl-CDPdiacylglycerol:sn-glycerol-3-phosphate 3-phosphatidyltransferase (rxn10263), EC 2.7.8.5
   CDP-1,2-dianteisopentadecanoylglycerol + Glycerol-3-phosphate <-> CMP + Dianteisopentadecanoylphosphatidylglycerophosphate  (cytosol)
   Genes: peg_1494 or peg_1356 or peg_6692 or peg_5702

101. isopentadecanoyl-CDPdiacylglycerol:sn-glycerol-3-phosphate 3-phosphatidyltransferase (rxn10262), EC 2.7.8.5
   Glycerol-3-phosphate + CDP-1,2-diisopentadecanoylglycerol <-> Diisopentadecanoylphosphatidylglycerophosphate + CMP  (cytosol)
   Genes: peg_1494 or peg_1356 or peg_6692 or peg_5702

102. isotetradecanoyl-CDPdiacylglycerol:sn-glycerol-3-phosphate 3-phosphatidyltransferase (rxn10261), EC 2.7.8.5
   CDP-1,2-diisotetradecanoylglycerol + Glycerol-3-phosphate <-> Diisotetradecanoylphosphatidylglycerophosphate + CMP  (cytosol)
   Genes: peg_1494 or peg_1356 or peg_6692 or peg_5702

103. Lysophospholipase L2 (2-acylglycerophosphotidate, n-C16:1) (rxn08821), EC 3.1.1.5
   H2O + 2-hexadec-9-enoyl-sn-glycerol 3-phosphate <-> hexadecenoate + H+ + Glycerol-3-phosphate  (cytosol)
   Genes: peg_6901

104. Lysophospholipase L2 (2-acylglycerophosphotidate, n-C16:0) (rxn08820), EC 3.1.1.5
   H2O + 2-hexadecanoyl-sn-glycerol 3-phosphate <-> H+ + Palmitate + Glycerol-3-phosphate  (cytosol)
   Genes: peg_6901

105. Lysophospholipase L2 (2-acylglycerophosphotidate, n-C18:1) (rxn08823), EC 3.1.1.5
   H2O + 2-octadec-11-enoyl-sn-glycerol 3-phosphate <-> H+ + Glycerol-3-phosphate + octadecenoate  (cytosol)
   Genes: peg_6901

106. Lysophospholipase L2 (2-acylglycerophosphotidate, n-C18:0) (rxn08822), EC 3.1.1.5
   H2O + 2-octadecanoyl-sn-glycerol 3-phosphate <-> H+ + Glycerol-3-phosphate + ocdca  (cytosol)
   Genes: peg_6901

107. Lysophospholipase L2 (2-acylglycerophosphotidate, n-C14:0) (rxn08818), EC 3.1.1.5
   H2O + 2-tetradecanoyl-sn-glycerol 3-phosphate <-> H+ + Glycerol-3-phosphate + Myristic acid  (cytosol)
   Genes: peg_6901

108. Lysophospholipase L2 (2-acylglycerophosphotidate, n-C12:0) (rxn08817), EC 3.1.1.5
   H2O + 2-dodecanoyl-sn-glycerol 3-phosphate <-> H+ + ddca + Glycerol-3-phosphate  (cytosol)
   Genes: peg_6901

109. Lysophospholipase L2 (2-acylglycerophosphotidate, n-C14:1) (rxn08819), EC 3.1.1.5
   H2O + 2-tetradec-7-enoyl-sn-glycerol 3-phosphate <-> tetradecenoate + H+ + Glycerol-3-phosphate  (cytosol)
   Genes: peg_6901

110. Lysophospholipase L1 (2-acylglycerophosphotidate, n-C18:0) (periplasm) (rxn08801), EC 3.1.1.5
   H2O + 1-octadecanoyl-sn-glycerol 3-phosphate <-> H+ + Glycerol-3-phosphate + ocdca  (cytosol)
   Genes: peg_6901

111. Lysophospholipase L1 (2-acylglycerophosphotidate, n-C16:1) (periplasm) (rxn08800), EC 3.1.1.5
   H2O + 1-hexadec-9-enoyl-sn-glycerol 3-phosphate <-> hexadecenoate + H+ + Glycerol-3-phosphate  (cytosol)
   Genes: peg_6901

112. Lysophospholipase L1 (2-acylglycerophosphotidate, n-C18:1) (periplasm) (rxn08802), EC 3.1.1.5
   H2O + 1-octadec-11-enoyl-sn-glycerol 3-phosphate <-> H+ + Glycerol-3-phosphate + octadecenoate  (cytosol)
   Genes: peg_6901

113. fatty-acid--CoA ligase (octadecenoate) (rxn09448)
   H+ + CoA + octadecenoate + ATP -> PPi + AMP + Octadecenoyl-CoA  (cytosol)
   Genes: peg_287 or peg_2097 or peg_4458 or peg_3396 or peg_2685 or peg_2526 or peg_6141 or peg_7178 or peg_7263 or peg_6490 or peg_6727 or peg_6903

114. Lysophospholipase L2 (2-acylglycerophosphoglycerol, n-C18:1) (rxn08851), EC 3.1.1.5
   H2O + 2-Acyl-sn-glycero-3-phosphoglycerol octadec-11-enoyl <-> H+ + octadecenoate + Glycerophosphoglycerol  (cytosol)
   Genes: peg_6901

115. Lysophospholipase L1 (2-acylglycerophosphoglycerol, n-C18:0) (periplasm) (rxn10370)
   H2O + 1-Acyl-sn-glycero-3-phosphoglycerol octadecanoyl <-> ocdca_C18H35O2 + H+ + Glycerophosphoglycerol  (cytosol)
   Genes: peg_6901